SRR9220398.asm1 (Gibbons-Lab/2021_microbiome_course_data): Cell Envelope Biosynthesis
Organism: an organism or community that the file does not name
40 reactions and 30 genes.
The model file names no subsystems; reactions are grouped by the subsystem or pathway that their identifiers have in BiGG, VMH, KEGG or MetaCyc, so a group may be only a fragment of its pathway.

1. 3-hydroxyacyl-[acyl-carrier-protein] dehydratase (n-C8:0), EC 2.3.1.-, 2.3.1.85, 2.3.1.86, 4.2.1.58, 4.2.1.59, 4.2.1.61
   (R)-3-Hydroxyoctanoyl-[acyl-carrier protein] → H2O + Trans-Oct-2-enoyl-[acyl-carrier protein]  (cytosol)
   Genes: k141_616_41
   KEGG R04537; MetaNetX MNXR94888

2. Enoyl-[acyl-carrier-protein] reductase (NADH) (n-C8:0), EC 2.3.1.-
   H+ + NADH + Trans-Oct-2-enoyl-[acyl-carrier protein] → NAD+ + Octanoyl-ACP (n-C8:0ACP)  (cytosol)
   Genes: k141_1258_5 or k141_294_8
   MetaNetX MNXR97867

3. Fatty-acyl-ACP hydrolase, EC 3.1.2.21
   H2O + Octanoyl-ACP (n-C8:0ACP) → Acyl carrier protein + H+ + Octanoate (n-C8:0)  (cytosol)
   MetaNetX MNXR99125

4. Acyl-[acyl-carrier-protein] synthetase  (n-C14:1), EC 6.2.1.20
   Acyl carrier protein + ATP + Tetradecenoate (n-C14:1) → AMP + Diphosphate + Cis-tetradec-7-enoyl-[acyl-carrier protein] (n-C14:1)  (cytosol)
   Genes: k141_1437_41
   MetaNetX MNXR95141

5. Fatty-acyl-ACP hydrolase, EC 3.1.2.14
   H2O + Cis-tetradec-7-enoyl-[acyl-carrier protein] (n-C14:1) → Acyl carrier protein + H+ + Tetradecenoate (n-C14:1)  (cytosol)
   Genes: k141_494_129
   MetaNetX MNXR99093

6. Acyl-[acyl-carrier-protein] synthetase  (n-C16:1)
   Acyl carrier protein + ATP + Hexadecenoate (n-C16:1) → AMP + Cis-hexadec-9-enoyl-[acyl-carrier protein] (n-C16:1) + Diphosphate  (cytosol)
   Genes: k141_1437_41
   MetaNetX MNXR95143

7. Fatty-acyl-ACP hydrolase, EC 3.1.2.14
   H2O + Cis-hexadec-9-enoyl-[acyl-carrier protein] (n-C16:1) → Acyl carrier protein + H+ + Hexadecenoate (n-C16:1)  (cytosol)
   Genes: k141_494_129
   MetaNetX MNXR99103

8. Acyl-[acyl-carrier-protein] synthetase  (n-C12:0), EC 6.2.1.
   Acyl carrier protein + ATP + Dodecanoate (n-C12:0) → AMP + Dodecanoyl-ACP (n-C12:0ACP) + Diphosphate  (cytosol)
   Genes: k141_1437_41
   MetaNetX MNXR95146

9. Fatty-acyl-ACP hydrolase, EC 3.1.2.21
   Dodecanoyl-ACP (n-C12:0ACP) + H2O → Acyl carrier protein + Dodecanoate (n-C12:0) + H+  (cytosol)
   Genes: k141_494_129
   MetaNetX MNXR99087

10. Acyl-[acyl-carrier-protein] synthetase  (n-C8:0), EC 6.2.1.
   Acyl carrier protein + ATP + Octanoate (n-C8:0) → AMP + Octanoyl-ACP (n-C8:0ACP) + Diphosphate  (cytosol)
   Genes: k141_1437_41
   MetaNetX MNXR95148

11. Enoyl-[acyl-carrier-protein] reductase (NADPH) (n-C8:0), EC 2.3.1.86
   H+ + NADPH + Trans-Oct-2-enoyl-[acyl-carrier protein] → NADP+ + Octanoyl-ACP (n-C8:0ACP)  (cytosol)
   Genes: k141_294_8
   MetaNetX MNXR97868

12. D-alanine-D-alanine ligase (reversible), EC 6.3.2.4
   2 D-Alanine + ATP ⇌ ADP + D-Alanyl-D-alanine + H+ + Phosphate  (cytosol)
   Genes: k141_489_11
   Rhea 11224, 11225; KEGG R01150; MetaNetX MNXR95678

13. UDP-N-acetylmuramoyl-L-alanyl-D-glutamyl-meso-2,6-diaminopimeloyl-D-alanyl-D-alanine synthetase, EC 6.3.2.10
   D-Alanyl-D-alanine + ATP + UDP-N-acetylmuramoyl-L-alanyl-D-gamma-glutamyl-meso-2,6-diaminopimelate → ADP + H+ + Phosphate + UDP-N-acetylmuramoyl-L-alanyl-D-glutamyl-meso-2,6-diaminopimeloyl-D-alanyl-D-alanine  (cytosol)
   Genes: k141_489_10
   MetaNetX MNXR105094

14. Phospho-N-acetylmuramoyl-pentapeptide-transferase (meso-2,6-diaminopimelate), EC 2.7.8.13
   Undecaprenyl phosphate + UDP-N-acetylmuramoyl-L-alanyl-D-glutamyl-meso-2,6-diaminopimeloyl-D-alanyl-D-alanine → Undecaprenyl-diphospho-N-acetylmuramoyl-L-alanyl-D-glutamyl-meso-2,6-diaminopimeloyl-D-alanyl-D-alanine + UMP  (cytosol)
   Genes: k141_533_48
   MetaNetX MNXR102373

15. UDP-N-acetylglucosamine-N-acetylmuramyl-(pentapeptide)pyrophosphoryl-undecaprenol N-acetylglucosamine transferase, EC 2.4.1.227
   UDP-N-acetyl-D-glucosamine + Undecaprenyl-diphospho-N-acetylmuramoyl-L-alanyl-D-glutamyl-meso-2,6-diaminopimeloyl-D-alanyl-D-alanine → H+ + Undecaprenyl-diphospho-N-acetylmuramoyl-(N-acetylglucosamine)-L-ala-D-glu-meso-2,6-diaminopimeloyl-D-ala-D-ala + UDP  (cytosol)
   Genes: k141_1084_4 or k141_533_50
   Rhea 31227, 31228; KEGG R05032, R06174; MetaNetX MNXR139325

16. Fatty-acid-CoA thioesterase (dodecanoate), EC 3.1.2.2
   Dodecanoyl-CoA (n-C12:0CoA) + H2O → CoA + Dodecanoate (n-C12:0) + H+  (cytosol)
   MetaNetX MNXR99128

17. Fatty-acid-CoA thioesterase (tetradecanoate), EC 3.1.2.2
   H2O + Tetradecanoyl-CoA (n-C14:0CoA) → CoA + H+ + Tetradecanoate (n-C14:0)  (cytosol)
   MetaNetX MNXR99129

18. Fatty-acid-CoA thioesterase (hexadecanoate), EC 3.1.2.2, 3.1.2.22
   H2O + Palmitoyl-CoA (n-C16:0CoA) → CoA + H+ + Hexadecanoate (n-C16:0)  (cytosol)
   Rhea 16645, 16646; KEGG R01274; MetaNetX MNXR99131

19. Fatty-acid-CoA thioesterase (octadecanoate), EC 3.1.2.2
   H2O + Stearoyl-CoA (n-C18:0CoA) → CoA + H+ + Octadecanoate (n-C18:0)  (cytosol)
   Rhea 30139, 30140; KEGG R08174; MetaNetX MNXR99133

20. Fatty-acid-CoA thioesterase (octadecenoate)
   H2O + Octadecenoyl-CoA (n-C18:1CoA) → CoA + H+ + Octadecenoate (n-C18:1)  (cytosol)
   MetaNetX MNXR99134

21. Fatty-acid-CoA ligase (tetradecenoate transport via vectoral Co-A coupling)
   ATP [cytosol] + CoA [cytosol] + H+ [periplasm] + Tetradecenoate (n-C14:1) [periplasm] → AMP [cytosol] + H+ [cytosol] + Diphosphate [cytosol] + Tetradecenoyl-CoA (n-C14:1CoA) [cytosol]
   MetaNetX MNXR99149

22. Fatty-acid-CoA thioesterase (tetradecenoate)
   H2O + Tetradecenoyl-CoA (n-C14:1CoA) → CoA + H+ + Tetradecenoate (n-C14:1)  (cytosol)
   MetaNetX MNXR99130

23. Fatty-acid-CoA ligase (hexadecenoate transport via vectoral Co-A coupling)
   ATP [cytosol] + CoA [cytosol] + H+ [periplasm] + Hexadecenoate (n-C16:1) [periplasm] → AMP [cytosol] + H+ [cytosol] + Hexadecenoyl-CoA (n-C16:1CoA) [cytosol] + Diphosphate [cytosol]
   MetaNetX MNXR99158

24. Fatty-acid-CoA thioesterase (hexadecenoate)
   H2O + Hexadecenoyl-CoA (n-C16:1CoA) → CoA + H+ + Hexadecenoate (n-C16:1)  (cytosol)
   MetaNetX MNXR99132

25. Glucosamine-1-phosphate N-acetyltransferase, EC 2.3.1.157, 2.3.1.4
   Acetyl-CoA + D-Glucosamine 1-phosphate → N-Acetyl-D-glucosamine 1-phosphate + CoA + H+  (cytosol)
   Genes: k141_766_19
   MetaNetX MNXR99841

26. UDP-N-acetylglucosamine diphosphorylase, EC 2.7.7.23
   N-Acetyl-D-glucosamine 1-phosphate + H+ + UTP → Diphosphate + UDP-N-acetyl-D-glucosamine  (cytosol)
   Genes: k141_766_19
   MetaNetX MNXR105033

27. UDP-N-acetylglucosamine 1-carboxyvinyltransferase, EC 2.5.1.7
   Phosphoenolpyruvate + UDP-N-acetyl-D-glucosamine → Phosphate + UDP-N-acetyl-3-O-(1-carboxyvinyl)-D-glucosamine  (cytosol)
   Genes: k141_365_2 or k141_496_11
   Rhea 18681, 18682; KEGG R00660; MetaNetX MNXR105032

28. UDP-N-acetylenolpyruvoylglucosamine reductase, EC 1.3.1.98
   H+ + NADPH + UDP-N-acetyl-3-O-(1-carboxyvinyl)-D-glucosamine → NADP+ + UDP-N-acetylmuramate  (cytosol)
   Genes: k141_157_1 or k141_731_13
   Rhea 12248, 12249; KEGG R03192; MetaNetX MNXR141027

29. UDP-N-acetylmuramoyl-L-alanine synthetase, EC 6.3.2.8
   L-Alanine + ATP + UDP-N-acetylmuramate → ADP + H+ + Phosphate + UDP-N-acetylmuramoyl-L-alanine  (cytosol)
   Genes: k141_680_42
   Rhea 23372, 23373; KEGG R03193; MetaNetX MNXR141024

30. UDP-N-acetylmuramoyl-L-alanyl-D-glutamate synthetase, EC 6.3.2.9
   ATP + D-Glutamate + UDP-N-acetylmuramoyl-L-alanine → ADP + H+ + Phosphate + UDP-N-acetylmuramoyl-L-alanyl-D-glutamate  (cytosol)
   Genes: k141_533_49
   Rhea 16429, 16430; KEGG R02783; MetaNetX MNXR105038

31. UDP-N-acetylmuramoyl-L-alanyl-D-glutamyl-meso-2,6-diaminopimelate synthetase, EC 6.3.2.13
   Meso-2,6-Diaminoheptanedioate + ATP + UDP-N-acetylmuramoyl-L-alanyl-D-glutamate → ADP + H+ + Phosphate + UDP-N-acetylmuramoyl-L-alanyl-D-gamma-glutamyl-meso-2,6-diaminopimelate  (cytosol)
   Genes: k141_489_10 or k141_533_49 or k141_558_43 or k141_726_1
   MetaNetX MNXR105013

32. UTP-glucose-1-phosphate uridylyltransferase (irreversible), EC 2.7.7.64, 2.7.7.9
   D-Glucose 1-phosphate + H+ + UTP → Diphosphate + UDPglucose  (cytosol)
   Genes: k141_1049_27 or k141_1197_18 or k141_365_35 or (k141_1197_18 and k141_365_35)
   Rhea 19889, 19890; KEGG R00289; MetaNetX MNXR143121

33. Glutamine-fructose-6-phosphate transaminase, EC 2.6.1.16
   D-Fructose 6-phosphate + L-Glutamine → D-Glucosamine 6-phosphate + L-Glutamate  (cytosol)
   Genes: k141_432_3 or k141_579_13
   MetaNetX MNXR100107

34. Phosphoglucosamine mutase, EC 5.4.2.10
   D-Glucosamine 1-phosphate ⇌ D-Glucosamine 6-phosphate  (cytosol)
   Genes: k141_1117_4 or k141_415_30
   Rhea 23424, 23425; KEGG R02060; MetaNetX MNXR102526

35. Glutamate racemase, EC 5.1.1.3
   D-Glutamate ⇌ L-Glutamate  (cytosol)
   Genes: k141_294_14
   Rhea 12813, 12814; KEGG R00260; MetaNetX MNXR100288

36. Myo-inositol 1-phosphatase, EC 3.1.3.25
   H2O + 1D-myo-Inositol 1-phosphate → Myo-Inositol + Phosphate  (cytosol)
   Genes: k141_620_50
   Rhea 27670, 27671; KEGG R01185; MetaNetX MNXR101570

37. Undecaprenyl-diphosphatase
   H2O + Undecaprenyl diphosphate → H+ + Phosphate + Undecaprenyl phosphate  (cytosol)
   Genes: k141_425_12 or k141_620_26
   Rhea 17069, 17070; MetaNetX MNXR105042

38. Undecaprenyl-diphosphatase (periplasm)
   H2O + Undecaprenyl diphosphate → H+ + Phosphate + Undecaprenyl phosphate  (extracellular space)
   Genes: k141_620_26
   Rhea 17069, 17070; MetaNetX MNXR105042

39. GDP-mannose phyrophosphatase, EC 3.6.1.-, 3.6.1.21
   GDP-D-mannose + H2O → GMP + 2 H+ + D-Mannose 1-phosphate  (cytosol)
   Rhea 27978, 27979; KEGG R00881; MetaNetX MNXR100092

40. Mannose-1-phosphate guanylyltransferase (GDP), EC 2.7.7.22
   GDP + H+ + D-Mannose 1-phosphate → GDP-D-mannose + Phosphate  (cytosol)
   Genes: k141_1049_27
   Rhea 12905, 12906; KEGG R00883; MetaNetX MNXR101376